Lysine biosynthesis in an organism or community that the file does not name
Subsystem of SRR9205540.asm1 (Gibbons-Lab/2021_microbiome_course_data), a genome-scale metabolic model of an organism or community that the file does not name. It holds 7 reactions and 6 genes.
The model file names no subsystems; reactions are grouped by the subsystem or pathway that their identifiers have in BiGG, VMH, KEGG or MetaCyc, so a group may be only a fragment of its pathway.

1. Dihydrodipicolinate reductase (NADH) reversible (DHDPRx_r), EC 1.3.1.26
   2,3-Dihydrodipicolinate + H+ + NADH → NAD+ + 2,3,4,5-Tetrahydrodipicolinate  (cytosol)
   Genes: k141_17_177
   MetaNetX MNXR134417

2. L-2,3,4,5-tetrahydrodipicolinate N2-acetyltransferase (THPAT), EC 2.3.1.-, 2.3.1.89
   Acetyl-CoA + H2O + 2,3,4,5-Tetrahydrodipicolinate ⇌ CoA + N-Acetyl-L-2-amino-6-oxopimelate  (cytosol)
   Genes: k141_35_4 or k141_49_18
   Rhea 13085, 13086; KEGG R04364; MetaNetX MNXR95864

3. E N-acetyl-L,L-diaminopimelate aminotransferase (ADAPAT), EC 2.6.1.-
   L-Glutamate + N-Acetyl-L-2-amino-6-oxopimelate ⇌ 2-Oxoglutarate + N6-Acetyl-LL-2,6-diaminoheptanedioate  (cytosol)
   Genes: k141_42_319
   Rhea 25315, 25316; KEGG R04467; MetaNetX MNXR95434

4. AACT
   Acetyl-CoA + 2-Oxoglutarate + H2O + 2 H+ ⇌ CoA + 2 Hydroxybutane 1 2 4 tricarboxylate C7H7O7  (cytosol)
   Genes: k141_15_24

5. HCITI
   2 Hydroxybutane 1 2 4 tricarboxylate C7H7O7 ⇌ Homoisocitrate C7H7O7  (cytosol)

6. HICITD
   Homoisocitrate C7H7O7 + NAD+ ⇌ 2 Oxoadipate + CO2 + 3 H+ + NADH  (cytosol)
   Genes: k141_15_24

7. N-acetyl-L,L-diaminopimelate deacetylase (DAPDA), EC 3.5.1.47
   H2O + N6-Acetyl-LL-2,6-diaminoheptanedioate ⇌ LL-2,6-Diaminoheptanedioate + Acetate  (cytosol)
   Genes: k141_62_138
   Rhea 20405, 20406; KEGG R02733; MetaNetX MNXR97140